Listeria_monocytogenes_FSL_J1-194_SEED_model (yw595/SEED): Macromolecule biosynthesis (part 76 of 76)
Organism: Listeria monocytogenes
3 reactions and 139 genes.

reaction | equation | compartment | EC | gene rule | PMID
(continued) peg.1804 and peg.3260 and peg.1133) or (peg.1176 and peg.1830 and peg.3268 and peg.1388 and peg.1994 and peg.1995 and peg.1115 and peg.1753 and peg.1969 and peg.1135 and peg.3197 and peg.3198 and peg.3199 and peg.3200 and peg.3347 and peg.3697 and peg.1752 and peg.1356 and peg.1496 and peg.3205 and peg.3206 and peg.1804 and peg.3260 and peg.1133) or (peg.1177 and peg.1830 and peg.3268 and peg.1388 and peg.1994 and peg.1995 and peg.1115 and peg.1753 and peg.1969 and peg.1135 and peg.3197 and peg.3198 and peg.3199 and peg.3200 and peg.3347 and peg.3697 and peg.1752 and peg.1356 and peg.1496 and peg.3205 and peg.3206 and peg.1804 and peg.3260 and peg.1133) or (peg.1178 and peg.1179 and peg.1830 and peg.3268 and peg.1388 and peg.1994 and peg.1995 and peg.1115 and peg.1753 and peg.1969 and peg.1135 and peg.3197 and peg.3198 and peg.3199 and peg.3200 and peg.3347 and peg.3697 and peg.1752 and peg.1356 and peg.1496 and peg.3205 and peg.3206 and peg.1804 and peg.3260 and peg.1133) or (peg.1517 and peg.1830 and peg.3268 and peg.1388 and peg.1994 and peg.1995 and peg.1115 and peg.1753 and peg.1969 and peg.1135 and peg.3197 and peg.3198 and peg.3199 and peg.3200 and peg.3347 and peg.3697 and peg.1752 and peg.1356 and peg.1496 and peg.3205 and peg.3206 and peg.1804 and peg.3260 and peg.1133) or (peg.1518 and peg.1830 and peg.3268 and peg.1388 and peg.1994 and peg.1995 and peg.1115 and peg.1753 and peg.1969 and peg.1135 and peg.3197 and peg.3198 and peg.3199 and peg.3200 and peg.3347 and peg.3697 and peg.1752 and peg.1356 and peg.1496 and peg.3205 and peg.3206 and peg.1804 and peg.3260 and peg.1133) or (peg.1176 and peg.1830 and peg.3268 and peg.1388 and peg.1994 and peg.1995 and peg.1116 and peg.1753 and peg.1969 and peg.1135 and peg.3197 and peg.3198 and peg.3199 and peg.3200 and peg.3347 and peg.3697 and peg.1752 and peg.1356 and peg.1496 and peg.3205 and peg.3206 and peg.1804 and peg.3260 and peg.1133) or (peg.1177 and peg.1830 and peg.3268 and peg.1388 and peg.1994 and peg.1995 and peg.1116 and peg.1753 and peg.1969 and peg.1135 and peg.3197 and peg.3198 and peg.3199 and peg.3200 and peg.3347 and peg.3697 and peg.1752 and peg.1356 and peg.1496 and peg.3205 and peg.3206 and peg.1804 and peg.3260 and peg.1133) or (peg.1178 and peg.1179 and peg.1830 and peg.3268 and peg.1388 and peg.1994 and peg.1995 and peg.1116 and peg.1753 and peg.1969 and peg.1135 and peg.3197 and peg.3198 and peg.3199 and peg.3200 and peg.3347 and peg.3697 and peg.1752 and peg.1356 and peg.1496 and peg.3205 and peg.3206 and peg.1804 and peg.3260 and peg.1133) or (peg.1517 and peg.1830 and peg.3268 and peg.1388 and peg.1994 and peg.1995 and peg.1116 and peg.1753 and peg.1969 and peg.1135 and peg.3197 and peg.3198 and peg.3199 and peg.3200 and peg.3347 and peg.3697 and peg.1752 and peg.1356 and peg.1496 and peg.3205 and peg.3206 and peg.1804 and peg.3260 and peg.1133) or (peg.1518 and peg.1830 and peg.3268 and peg.1388 and peg.1994 and peg.1995 and peg.1116 and peg.1753 and peg.1969 and peg.1135 and peg.3197 and peg.3198 and peg.3199 and peg.3200 and peg.3347 and peg.3697 and peg.1752 and peg.1356 and peg.1496 and peg.3205 and peg.3206 and peg.1804 and peg.3260 and peg.1133) or (peg.1176 and peg.1830 and peg.3268 and peg.1388 and peg.1994 and peg.1995 and peg.1117 and peg.1753 and peg.1969 and peg.1135 and peg.3197 and peg.3198 and peg.3199 and peg.3200 and peg.3347 and peg.3697 and peg.1752 and peg.1356 and peg.1496 and peg.3205 and peg.3206 and peg.1804 and peg.3260 and peg.1133) or (peg.1177 and peg.1830 and peg.3268 and peg.1388 and peg.1994 and peg.1995 and peg.1117 and peg.1753 and peg.1969 and peg.1135 and peg.3197 and peg.3198 and peg.3199 and peg.3200 and peg.3347 and peg.3697 and peg.1752 and peg.1356 and peg.1496 and peg.3205 and peg.3206 and peg.1804 and peg.3260 and peg.1133) or (peg.1178 and peg.1179 and peg.1830 and peg.3268 and peg.1388 and peg.1994 and peg.1995 and peg.1117 and peg.1753 and peg.1969 and peg.1135 and peg.3197 and peg.3198 and peg.3199 and peg.3200 and peg.3347 and peg.3697 and peg.1752 and peg.1356 and peg.1496 and peg.3205 and peg.3206 and peg.1804 and peg.3260 and peg.1133) or (peg.1517 and peg.1830 and peg.3268 and peg.1388 and peg.1994 and peg.1995 and peg.1117 and peg.1753 and peg.1969 and peg.1135 and peg.3197 and peg.3198 and peg.3199 and peg.3200 and peg.3347 and peg.3697 and peg.1752 and peg.1356 and peg.1496 and peg.3205 and peg.3206 and peg.1804 and peg.3260 and peg.1133) or (peg.1518 and peg.1830 and peg.3268 and peg.1388 and peg.1994 and peg.1995 and peg.1117 and peg.1753 and peg.1969 and peg.1135 and peg.3197 and peg.3198 and peg.3199 and peg.3200 and peg.3347 and peg.3697 and peg.1752 and peg.1356 and peg.1496 and peg.3205 and peg.3206 and peg.1804 and peg.3260 and peg.1133) or (peg.1176 and peg.1830 and peg.3268 and peg.1388 and peg.1994 and peg.1995 and peg.1115 and peg.1753 and peg.1969 and peg.1134 and peg.3197 and peg.3198 and peg.3199 and peg.3200 and peg.3347 and peg.3015 and peg.1752 and peg.1356 and peg.1496 and peg.3205 and peg.3206 and peg.1804 and peg.3260 and peg.1133) or (peg.1177 and peg.1830 and peg.3268 and peg.1388 and peg.1994 and peg.1995 and peg.1115 and peg.1753 and peg.1969 and peg.1134 and peg.3197 and peg.3198 and peg.3199 and peg.3200 and peg.3347 and peg.3015 and peg.1752 and peg.1356 and peg.1496 and peg.3205 and peg.3206 and peg.1804 and peg.3260 and peg.1133) or (peg.1178 and peg.1179 and peg.1830 and peg.3268 and peg.1388 and peg.1994 and peg.1995 and peg.1115 and peg.1753 and peg.1969 and peg.1134 and peg.3197 and peg.3198 and peg.3199 and peg.3200 and peg.3347 and peg.3015 and peg.1752 and peg.1356 and peg.1496 and peg.3205 and peg.3206 and peg.1804 and peg.3260 and peg.1133) or (peg.1517 and peg.1830 and peg.3268 and peg.1388 and peg.1994 and peg.1995 and peg.1115 and peg.1753 and peg.1969 and peg.1134 and peg.3197 and peg.3198 and peg.3199 and peg.3200 and peg.3347 and peg.3015 and peg.1752 and peg.1356 and peg.1496 and peg.3205 and peg.3206 and peg.1804 and peg.3260 and peg.1133) or (peg.1518 and peg.1830 and peg.3268 and peg.1388 and peg.1994 and peg.1995 and peg.1115 and peg.1753 and peg.1969 and peg.1134 and peg.3197 and peg.3198 and peg.3199 and peg.3200 and peg.3347 and peg.3015 and peg.1752 and peg.1356 and peg.1496 and peg.3205 and peg.3206 and peg.1804 and peg.3260 and peg.1133) or (peg.1176 and peg.1830 and peg.3268 and peg.1388 and peg.1994 and peg.1995 and peg.1116 and peg.1753 and peg.1969 and peg.1134 and peg.3197 and peg.3198 and peg.3199 and peg.3200 and peg.3347 and peg.3015 and peg.1752 and peg.1356 and peg.1496 and peg.3205 and peg.3206 and peg.1804 and peg.3260 and peg.1133) or (peg.1177 and peg.1830 and peg.3268 and peg.1388 and peg.1994 and peg.1995 and peg.1116 and peg.1753 and peg.1969 and peg.1134 and peg.3197 and peg.3198 and peg.3199 and peg.3200 and peg.3347 and peg.3015 and peg.1752 and peg.1356 and peg.1496 and peg.3205 and peg.3206 and peg.1804 and peg.3260 and peg.1133) or (peg.1178 and peg.1179 and peg.1830 and peg.3268 and peg.1388 and peg.1994 and peg.1995 and peg.1116 and peg.1753 and peg.1969 and peg.1134 and peg.3197 and peg.3198 and peg.3199 and peg.3200 and peg.3347 and peg.3015 and peg.1752 and peg.1356 and peg.1496 and peg.3205 and peg.3206 and peg.1804 and peg.3260 and peg.1133) or (peg.1517 and peg.1830 and peg.3268 and peg.1388 and peg.1994 and peg.1995 and peg.1116 and peg.1753 and peg.1969 and peg.1134 and peg.3197 and peg.3198 and peg.3199 and peg.3200 and peg.3347 and peg.3015 and peg.1752 and peg.1356 and peg.1496 and peg.3205 and peg.3206 and peg.1804 and peg.3260 and peg.1133) or (peg.1518 and peg.1830 and peg.3268 and peg.1388 and peg.1994 and peg.1995 and peg.1116 and peg.1753 and peg.1969 and peg.1134 and peg.3197 and peg.3198 and peg.3199 and peg.3200 and peg.3347 and peg.3015 and peg.1752 and peg.1356 and peg.1496 and peg.3205 and peg.3206 and peg.1804 and peg.3260 and peg.1133) or (peg.1176 and peg.1830 and peg.3268 and peg.1388 and peg.1994 and peg.1995 and peg.1117 and peg.1753 and peg.1969 and peg.1134 and peg.3197 and peg.3198 and peg.3199 and peg.3200 and peg.3347 and peg.3015 and peg.1752 and peg.1356 and peg.1496 and peg.3205 and peg.3206 and peg.1804 and peg.3260 and peg.1133) or (peg.1177 and peg.1830 and peg.3268 and peg.1388 and peg.1994 and peg.1995 and peg.1117 and peg.1753 and peg.1969 and peg.1134 and peg.3197 and peg.3198 and peg.3199 and peg.3200 and peg.3347 and peg.3015 and peg.1752 and peg.1356 and peg.1496 and peg.3205 and peg.3206 and peg.1804 and peg.3260 and peg.1133) or (peg.1178 and peg.1179 and peg.1830 and peg.3268 and peg.1388 and peg.1994 and peg.1995 and peg.1117 and peg.1753 and peg.1969 and peg.1134 and peg.3197 and peg.3198 and peg.3199 and peg.3200 and peg.3347 and peg.3015 and peg.1752 and peg.1356 and peg.1496 and peg.3205 and peg.3206 and peg.1804 and peg.3260 and peg.1133) or (peg.1517 and peg.1830 and peg.3268 and peg.1388 and peg.1994 and peg.1995 and peg.1117 and peg.1753 and peg.1969 and peg.1134 and peg.3197 and peg.3198 and peg.3199 and peg.3200 and peg.3347 and peg.3015 and peg.1752 and peg.1356 and peg.1496 and peg.3205 and peg.3206 and peg.1804 and peg.3260 and peg.1133) or (peg.1518 and peg.1830 and peg.3268 and peg.1388 and peg.1994 and peg.1995 and peg.1117 and peg.1753 and peg.1969 and peg.1134 and peg.3197 and peg.3198 and peg.3199 and peg.3200 and peg.3347 and peg.3015 and peg.1752 and peg.1356 and peg.1496 and peg.3205 and peg.3206 and peg.1804 and peg.3260 and peg.1133) or (peg.1176 and peg.1830 and peg.3268 and peg.1388 and peg.1994 and peg.1995 and peg.1115 and peg.1753 and peg.1969 and peg.1135 and peg.3197 and peg.3198 and peg.3199 and peg.3200 and peg.3347 and peg.3015 and peg.1752 and peg.1356 and peg.1496 and peg.3205 and peg.3206 and peg.1804 and peg.3260 and peg.1133) or (peg.1177 and peg.1830 and peg.3268 and peg.1388 and peg.1994 and peg.1995 and peg.1115 and peg.1753 and peg.1969 and peg.1135 and peg.3197 and peg.3198 and peg.3199 and peg.3200 and peg.3347 and peg.3015 and peg.1752 and peg.1356 and peg.1496 and peg.3205 and peg.3206 and peg.1804 and peg.3260 and peg.1133) or (peg.1178 and peg.1179 and peg.1830 and peg.3268 and peg.1388 and peg.1994 and peg.1995 and peg.1115 and peg.1753 and peg.1969 and peg.1135 and peg.3197 and peg.3198 and peg.3199 and peg.3200 and peg.3347 and peg.3015 and peg.1752 and peg.1356 and peg.1496 and peg.3205 and peg.3206 and peg.1804 and peg.3260 and peg.1133) or (peg.1517 and peg.1830 and peg.3268 and peg.1388 and peg.1994 and peg.1995 and peg.1115 and peg.1753 and peg.1969 and peg.1135 and peg.3197 and peg.3198 and peg.3199 and peg.3200 and peg.3347 and peg.3015 and peg.1752 and peg.1356 and peg.1496 and peg.3205 and peg.3206 and peg.1804 and peg.3260 and peg.1133) or (peg.1518 and peg.1830 and peg.3268 and peg.1388 and peg.1994 and peg.1995 and peg.1115 and peg.1753 and peg.1969 and peg.1135 and peg.3197 and peg.3198 and peg.3199 and peg.3200 and peg.3347 and peg.3015 and peg.1752 and peg.1356 and peg.1496 and peg.3205 and peg.3206 and peg.1804 and peg.3260 and peg.1133) or (peg.1176 and peg.1830 and peg.3268 and peg.1388 and peg.1994 and peg.1995 and peg.1116 and peg.1753 and peg.1969 and peg.1135 and peg.3197 and peg.3198 and peg.3199 and peg.3200 and peg.3347 and peg.3015 and peg.1752 and peg.1356 and peg.1496 and peg.3205 and peg.3206 and peg.1804 and peg.3260 and peg.1133) or (peg.1177 and peg.1830 and peg.3268 and peg.1388 and peg.1994 and peg.1995 and peg.1116 and peg.1753 and peg.1969 and peg.1135 and peg.3197 and peg.3198 and peg.3199 and peg.3200 and peg.3347 and peg.3015 and peg.1752 and peg.1356 and peg.1496 and peg.3205 and peg.3206 and peg.1804 and peg.3260 and peg.1133) or (peg.1178 and peg.1179 and peg.1830 and peg.3268 and peg.1388 and peg.1994 and peg.1995 and peg.1116 and peg.1753 and peg.1969 and peg.1135 and peg.3197 and peg.3198 and peg.3199 and peg.3200 and peg.3347 and peg.3015 and peg.1752 and peg.1356 and peg.1496 and peg.3205 and peg.3206 and peg.1804 and peg.3260 and peg.1133) or (peg.1517 and peg.1830 and peg.3268 and peg.1388 and peg.1994 and peg.1995 and peg.1116 and peg.1753 and peg.1969 and peg.1135 and peg.3197 and peg.3198 and peg.3199 and peg.3200 and peg.3347 and peg.3015 and peg.1752 and peg.1356 and peg.1496 and peg.3205 and peg.3206 and peg.1804 and peg.3260 and peg.1133) or (peg.1518 and peg.1830 and peg.3268 and peg.1388 and peg.1994 and peg.1995 and peg.1116 and peg.1753 and peg.1969 and peg.1135 and peg.3197 and peg.3198 and peg.3199 and peg.3200 and peg.3347 and peg.3015 and peg.1752 and peg.1356 and peg.1496 and peg.3205 and peg.3206 and peg.1804 and peg.3260 and peg.1133) or (peg.1176 and peg.1830 and peg.3268 and peg.1388 and peg.1994 and peg.1995 and peg.1117 and peg.1753 and peg.1969 and peg.1135 and peg.3197 and peg.3198 and peg.3199 and peg.3200 and peg.3347 and peg.3015 and peg.1752 and peg.1356 and peg.1496 and peg.3205 and peg.3206 and peg.1804 and peg.3260 and peg.1133) or (peg.1177 and peg.1830 and peg.3268 and peg.1388 and peg.1994 and peg.1995 and peg.1117 and peg.1753 and peg.1969 and peg.1135 and peg.3197 and peg.3198 and peg.3199 and peg.3200 and peg.3347 and peg.3015 and peg.1752 and peg.1356 and peg.1496 and peg.3205 and peg.3206 and peg.1804 and peg.3260 and peg.1133) or (peg.1178 and peg.1179 and peg.1830 and peg.3268 and peg.1388 and peg.1994 and peg.1995 and peg.1117 and peg.1753 and peg.1969 and peg.1135 and peg.3197 and peg.3198 and peg.3199 and peg.3200 and peg.3347 and peg.3015 and peg.1752 and peg.1356 and peg.1496 and peg.3205 and peg.3206 and peg.1804 and peg.3260 and peg.1133) or (peg.1517 and peg.1830 and peg.3268 and peg.1388 and peg.1994 and peg.1995 and peg.1117 and peg.1753 and peg.1969 and peg.1135 and peg.3197 and peg.3198 and peg.3199 and peg.3200 and peg.3347 and peg.3015 and peg.1752 and peg.1356 and peg.1496 and peg.3205 and peg.3206 and peg.1804 and peg.3260 and peg.1133) or (peg.1518 and peg.1830 and peg.3268 and peg.1388 and peg.1994 and peg.1995 and peg.1117 and peg.1753 and peg.1969 and peg.1135 and peg.3197 and peg.3198 and peg.3199 and peg.3200 and peg.3347 and peg.3015 and peg.1752 and peg.1356 and peg.1496 and peg.3205 and peg.3206 and peg.1804 and peg.3260 and peg.1133) or (peg.1176 and peg.1830 and peg.3268 and peg.1388 and peg.1994 and peg.1995 and peg.1115 and peg.1753 and peg.1969 and peg.1134 and peg.3197 and peg.3198 and peg.3199 and peg.3200 and peg.3347 and peg.3697 and peg.1752 and peg.1357 and peg.1496 and peg.3205 and peg.3206 and peg.1804 and peg.3260 and peg.1133) or (peg.1177 and peg.1830 and peg.3268 and peg.1388 and peg.1994 and peg.1995 and peg.1115 and peg.1753 and peg.1969 and peg.1134 and peg.3197 and peg.3198 and peg.3199 and peg.3200 and peg.3347 and peg.3697 and peg.1752 and peg.1357 and peg.1496 and peg.3205 and peg.3206 and peg.1804 and peg.3260 and peg.1133) or (peg.1178 and peg.1179 and peg.1830 and peg.3268 and peg.1388 and peg.1994 and peg.1995 and peg.1115 and peg.1753 and peg.1969 and peg.1134 and peg.3197 and peg.3198 and peg.3199 and peg.3200 and peg.3347 and peg.3697 and peg.1752 and peg.1357 and peg.1496 and peg.3205 and peg.3206 and peg.1804 and peg.3260 and peg.1133) or (peg.1517 and peg.1830 and peg.3268 and peg.1388 and peg.1994 and peg.1995 and peg.1115 and peg.1753 and peg.1969 and peg.1134 and peg.3197 and peg.3198 and peg.3199 and peg.3200 and peg.3347 and peg.3697 and peg.1752 and peg.1357 and peg.1496 and peg.3205 and peg.3206 and peg.1804 and peg.3260 and peg.1133) or (peg.1518 and peg.1830 and peg.3268 and peg.1388 and peg.1994 and peg.1995 and peg.1115 and peg.1753 and peg.1969 and peg.1134 and peg.3197 and peg.3198 and peg.3199 and peg.3200 and peg.3347 and peg.3697 and peg.1752 and peg.1357 and peg.1496 and peg.3205 and peg.3206 and peg.1804 and peg.3260 and peg.1133) or (peg.1176 and peg.1830 and peg.3268 and peg.1388 and peg.1994 and peg.1995 and peg.1116 and peg.1753 and peg.1969 and peg.1134 and peg.3197 and peg.3198 and peg.3199 and peg.3200 and peg.3347 and peg.3697 and peg.1752 and peg.1357 and peg.1496 and peg.3205 and peg.3206 and peg.1804 and peg.3260 and peg.1133) or (peg.1177 and peg.1830 and peg.3268 and peg.1388 and peg.1994 and peg.1995 and peg.1116 and peg.1753 and peg.1969 and peg.1134 and peg.3197 and peg.3198 and peg.3199 and peg.3200 and peg.3347 and peg.3697 and peg.1752 and peg.1357 and peg.1496 and peg.3205 and peg.3206 and peg.1804 and peg.3260 and peg.1133) or (peg.1178 and peg.1179 and peg.1830 and peg.3268 and peg.1388 and peg.1994 and peg.1995 and peg.1116 and peg.1753 and peg.1969 and peg.1134 and peg.3197 and peg.3198 and peg.3199 and peg.3200 and peg.3347 and peg.3697 and peg.1752 and peg.1357 and peg.1496 and peg.3205 and peg.3206 and peg.1804 and peg.3260 and peg.1133) or (peg.1517 and peg.1830 and peg.3268 and peg.1388 and peg.1994 and peg.1995 and peg.1116 and peg.1753 and peg.1969 and peg.1134 and peg.3197 and peg.3198 and peg.3199 and peg.3200 and peg.3347 and peg.3697 and peg.1752 and peg.1357 and peg.1496 and peg.3205 and peg.3206 and peg.1804 and peg.3260 and peg.1133) or (peg.1518 and peg.1830 and peg.3268 and peg.1388 and peg.1994 and peg.1995 and peg.1116 and peg.1753 and peg.1969 and peg.1134 and peg.3197 and peg.3198 and peg.3199 and peg.3200 and peg.3347 and peg.3697 and peg.1752 and peg.1357 and peg.1496 and peg.3205 and peg.3206 and peg.1804 and peg.3260 and peg.1133) or (peg.1176 and peg.1830 and peg.3268 and peg.1388 and peg.1994 and peg.1995 and peg.1117 and peg.1753 and peg.1969 and peg.1134 and peg.3197 and peg.3198 and peg.3199 and peg.3200 and peg.3347 and peg.3697 and peg.1752 and peg.1357 and peg.1496 and peg.3205 and peg.3206 and peg.1804 and peg.3260 and peg.1133) or (peg.1177 and peg.1830 and peg.3268 and peg.1388 and peg.1994 and peg.1995 and peg.1117 and peg.1753 and peg.1969 and peg.1134 and peg.3197 and peg.3198 and peg.3199 and peg.3200 and peg.3347 and peg.3697 and peg.1752 and peg.1357 and peg.1496 and peg.3205 and peg.3206 and peg.1804 and peg.3260 and peg.1133) or (peg.1178 and peg.1179 and peg.1830 and peg.3268 and peg.1388 and peg.1994 and peg.1995 and peg.1117 and peg.1753 and peg.1969 and peg.1134 and peg.3197 and peg.3198 and peg.3199 and peg.3200 and peg.3347 and peg.3697 and peg.1752 and peg.1357 and peg.1496 and peg.3205 and peg.3206 and peg.1804 and peg.3260 and peg.1133) or (peg.1517 and peg.1830 and peg.3268 and peg.1388 and peg.1994 and peg.1995 and peg.1117 and peg.1753 and peg.1969 and peg.1134 and peg.3197 and peg.3198 and peg.3199 and peg.3200 and peg.3347 and peg.3697 and peg.1752 and peg.1357 and peg.1496 and peg.3205 and peg.3206 and peg.1804 and peg.3260 and peg.1133) or (peg.1518 and peg.1830 and peg.3268 and peg.1388 and peg.1994 and peg.1995 and peg.1117 and peg.1753 and peg.1969 and peg.1134 and peg.3197 and peg.3198 and peg.3199 and peg.3200 and peg.3347 and peg.3697 and peg.1752 and peg.1357 and peg.1496 and peg.3205 and peg.3206 and peg.1804 and peg.3260 and peg.1133) or (peg.1176 and peg.1830 and peg.3268 and peg.1388 and peg.1994 and peg.1995 and peg.1115 and peg.1753 and peg.1969 and peg.1135 and peg.3197 and peg.3198 and peg.3199 and peg.3200 and peg.3347 and peg.3697 and peg.1752 and peg.1357 and peg.1496 and peg.3205 and peg.3206 and peg.1804 and peg.3260 and peg.1133) or (peg.1177 and peg.1830 and peg.3268 and peg.1388 and peg.1994 and peg.1995 and peg.1115 and peg.1753 and peg.1969 and peg.1135 and peg.3197 and peg.3198 and peg.3199 and peg.3200 and peg.3347 and peg.3697 and peg.1752 and peg.1357 and peg.1496 and peg.3205 and peg.3206 and peg.1804 and peg.3260 and peg.1133) or (peg.1178 and peg.1179 and peg.1830 and peg.3268 and peg.1388 and peg.1994 and peg.1995 and peg.1115 and peg.1753 and peg.1969 and peg.1135 and peg.3197 and peg.3198 and peg.3199 and peg.3200 and peg.3347 and peg.3697 and peg.1752 and peg.1357 and peg.1496 and peg.3205 and peg.3206 and peg.1804 and peg.3260 and peg.1133) or (peg.1517 and peg.1830 and peg.3268 and peg.1388 and peg.1994 and peg.1995 and peg.1115 and peg.1753 and peg.1969 and peg.1135 and peg.3197 and peg.3198 and peg.3199 and peg.3200 and peg.3347 and peg.3697 and peg.1752 and peg.1357 and peg.1496 and peg.3205 and peg.3206 and peg.1804 and peg.3260 and peg.1133) or (peg.1518 and peg.1830 and peg.3268 and peg.1388 and peg.1994 and peg.1995 and peg.1115 and peg.1753 and peg.1969 and peg.1135 and peg.3197 and peg.3198 and peg.3199 and peg.3200 and peg.3347 and peg.3697 and peg.1752 and peg.1357 and peg.1496 and peg.3205 and peg.3206 and peg.1804 and peg.3260 and peg.1133) or (peg.1176 and peg.1830 and peg.3268 and peg.1388 and peg.1994 and peg.1995 and peg.1116 and peg.1753 and peg.1969 and peg.1135 and peg.3197 and peg.3198 and peg.3199 and peg.3200 and peg.3347 and peg.3697 and peg.1752 and peg.1357 and peg.1496 and peg.3205 and peg.3206 and peg.1804 and peg.3260 and peg.1133) or (peg.1177 and peg.1830 and peg.3268 and peg.1388 and peg.1994 and peg.1995 and peg.1116 and peg.1753 and peg.1969 and peg.1135 and peg.3197 and peg.3198 and peg.3199 and peg.3200 and peg.3347 and peg.3697 and peg.1752 and peg.1357 and peg.1496 and peg.3205 and peg.3206 and peg.1804 and peg.3260 and peg.1133) or (peg.1178 and peg.1179 and peg.1830 and peg.3268 and peg.1388 and peg.1994 and peg.1995 and peg.1116 and peg.1753 and peg.1969 and peg.1135 and peg.3197 and peg.3198 and peg.3199 and peg.3200 and peg.3347 and peg.3697 and peg.1752 and peg.1357 and peg.1496 and peg.3205 and peg.3206 and peg.1804 and peg.3260 and peg.1133) or (peg.1517 and peg.1830 and peg.3268 and peg.1388 and peg.1994 and peg.1995 and peg.1116 and peg.1753 and peg.1969 and peg.1135 and peg.3197 and peg.3198 and peg.3199 and peg.3200 and peg.3347 and peg.3697 and peg.1752 and peg.1357 and peg.1496 and peg.3205 and peg.3206 and peg.1804 and peg.3260 and peg.1133) or (peg.1518 and peg.1830 and peg.3268 and peg.1388 and peg.1994 and peg.1995 and peg.1116 and peg.1753 and peg.1969 and peg.1135 and peg.3197 and peg.3198 and peg.3199 and peg.3200 and peg.3347 and peg.3697 and peg.1752 and peg.1357 and peg.1496 and peg.3205 and peg.3206 and peg.1804 and peg.3260 and peg.1133) or (peg.1176 and peg.1830 and peg.3268 and peg.1388 and peg.1994 and peg.1995 and peg.1117 and peg.1753 and peg.1969 and peg.1135 and peg.3197 and peg.3198 and peg.3199 and peg.3200 and peg.3347 and peg.3697 and peg.1752 and peg.1357 and peg.1496 and peg.3205 and peg.3206 and peg.1804 and peg.3260 and peg.1133) or (peg.1177 and peg.1830 and peg.3268 and peg.1388 and peg.1994 and peg.1995 and peg.1117 and peg.1753 and peg.1969 and peg.1135 and peg.3197 and peg.3198 and peg.3199 and peg.3200 and peg.3347 and peg.3697 and peg.1752 and peg.1357 and peg.1496 and peg.3205 and peg.3206 and peg.1804 and peg.3260 and peg.1133) or (peg.1178 and peg.1179 and peg.1830 and peg.3268 and peg.1388 and peg.1994 and peg.1995 and peg.1117 and peg.1753 and peg.1969 and peg.1135 and peg.3197 and peg.3198 and peg.3199 and peg.3200 and peg.3347 and peg.3697 and peg.1752 and peg.1357 and peg.1496 and peg.3205 and peg.3206 and peg.1804 and peg.3260 and peg.1133) or (peg.1517 and peg.1830 and peg.3268 and peg.1388 and peg.1994 and peg.1995 and peg.1117 and peg.1753 and peg.1969 and peg.1135 and peg.3197 and peg.3198 and peg.3199 and peg.3200 and peg.3347 and peg.3697 and peg.1752 and peg.1357 and peg.1496 and peg.3205 and peg.3206 and peg.1804 and peg.3260 and peg.1133) or (peg.1518 and peg.1830 and peg.3268 and peg.1388 and peg.1994 and peg.1995 and peg.1117 and peg.1753 and peg.1969 and peg.1135 and peg.3197 and peg.3198 and peg.3199 and peg.3200 and peg.3347 and peg.3697 and peg.1752 and peg.1357 and peg.1496 and peg.3205 and peg.3206 and peg.1804 and peg.3260 and peg.1133) or (peg.1176 and peg.1830 and peg.3268 and peg.1388 and peg.1994 and peg.1995 and peg.1115 and peg.1753 and peg.1969 and peg.1134 and peg.3197 and peg.3198 and peg.3199 and peg.3200 and peg.3347 and peg.3015 and peg.1752 and peg.1357 and peg.1496 and peg.3205 and peg.3206 and peg.1804 and peg.3260 and peg.1133) or (peg.1177 and peg.1830 and peg.3268 and peg.1388 and peg.1994 and peg.1995 and peg.1115 and peg.1753 and peg.1969 and peg.1134 and peg.3197 and peg.3198 and peg.3199 and peg.3200 and peg.3347 and peg.3015 and peg.1752 and peg.1357 and peg.1496 and peg.3205 and peg.3206 and peg.1804 and peg.3260 and peg.1133) or (peg.1178 and peg.1179 and peg.1830 and peg.3268 and peg.1388 and peg.1994 and peg.1995 and peg.1115 and peg.1753 and peg.1969 and peg.1134 and peg.3197 and peg.3198 and peg.3199 and peg.3200 and peg.3347 and peg.3015 and peg.1752 and peg.1357 and peg.1496 and peg.3205 and peg.3206 and peg.1804 and peg.3260 and peg.1133) or (peg.1517 and peg.1830 and peg.3268 and peg.1388 and peg.1994 and peg.1995 and peg.1115 and peg.1753 and peg.1969 and peg.1134 and peg.3197 and peg.3198 and peg.3199 and peg.3200 and peg.3347 and peg.3015 and peg.1752 and peg.1357 and peg.1496 and peg.3205 and peg.3206 and peg.1804 and peg.3260 and peg.1133) or (peg.1518 and peg.1830 and peg.3268 and peg.1388 and peg.1994 and peg.1995 and peg.1115 and peg.1753 and peg.1969 and peg.1134 and peg.3197 and peg.3198 and peg.3199 and peg.3200 and peg.3347 and peg.3015 and peg.1752 and peg.1357 and peg.1496 and peg.3205 and peg.3206 and peg.1804 and peg.3260 and peg.1133) or (peg.1176 and peg.1830 and peg.3268 and peg.1388 and peg.1994 and peg.1995 and peg.1116 and peg.1753 and peg.1969 and peg.1134 and peg.3197 and peg.3198 and peg.3199 and peg.3200 and peg.3347 and peg.3015 and peg.1752 and peg.1357 and peg.1496 and peg.3205 and peg.3206 and peg.1804 and peg.3260 and peg.1133) or (peg.1177 and peg.1830 and peg.3268 and peg.1388 and peg.1994 and peg.1995 and peg.1116 and peg.1753 and peg.1969 and peg.1134 and peg.3197 and peg.3198 and peg.3199 and peg.3200 and peg.3347 and peg.3015 and peg.1752 and peg.1357 and peg.1496 and peg.3205 and peg.3206 and peg.1804 and peg.3260 and peg.1133) or (peg.1178 and peg.1179 and peg.1830 and peg.3268 and peg.1388 and peg.1994 and peg.1995 and peg.1116 and peg.1753 and peg.1969 and peg.1134 and peg.3197 and peg.3198 and peg.3199 and peg.3200 and peg.3347 and peg.3015 and peg.1752 and peg.1357 and peg.1496 and peg.3205 and peg.3206 and peg.1804 and peg.3260 and peg.1133) or (peg.1517 and peg.1830 and peg.3268 and peg.1388 and peg.1994 and peg.1995 and peg.1116 and peg.1753 and peg.1969 and peg.1134 and peg.3197 and peg.3198 and peg.3199 and peg.3200 and peg.3347 and peg.3015 and peg.1752 and peg.1357 and peg.1496 and peg.3205 and peg.3206 and peg.1804 and peg.3260 and peg.1133) or (peg.1518 and peg.1830 and peg.3268 and peg.1388 and peg.1994 and peg.1995 and peg.1116 and peg.1753 and peg.1969 and peg.1134 and peg.3197 and peg.3198 and peg.3199 and peg.3200 and peg.3347 and peg.3015 and peg.1752 and peg.1357 and peg.1496 and peg.3205 and peg.3206 and peg.1804 and peg.3260 and peg.1133) or (peg.1176 and peg.1830 and peg.3268 and peg.1388 and peg.1994 and peg.1995 and peg.1117 and peg.1753 and peg.1969 and peg.1134 and peg.3197 and peg.3198 and peg.3199 and peg.3200 and peg.3347 and peg.3015 and peg.1752 and peg.1357 and peg.1496 and peg.3205 and peg.3206 and peg.1804 and peg.3260 and peg.1133) or (peg.1177 and peg.1830 and peg.3268 and peg.1388 and peg.1994 and peg.1995 and peg.1117 and peg.1753 and peg.1969 and peg.1134 and peg.3197 and peg.3198 and peg.3199 and peg.3200 and peg.3347 and peg.3015 and peg.1752 and peg.1357 and peg.1496 and peg.3205 and peg.3206 and peg.1804 and peg.3260 and peg.1133) or (peg.1178 and peg.1179 and peg.1830 and peg.3268 and peg.1388 and peg.1994 and peg.1995 and peg.1117 and peg.1753 and peg.1969 and peg.1134 and peg.3197 and peg.3198 and peg.3199 and peg.3200 and peg.3347 and peg.3015 and peg.1752 and peg.1357 and peg.1496 and peg.3205 and peg.3206 and peg.1804 and peg.3260 and peg.1133) or (peg.1517 and peg.1830 and peg.3268 and peg.1388 and peg.1994 and peg.1995 and peg.1117 and peg.1753 and peg.1969 and peg.1134 and peg.3197 and peg.3198 and peg.3199 and peg.3200 and peg.3347 and peg.3015 and peg.1752 and peg.1357 and peg.1496 and peg.3205 and peg.3206 and peg.1804 and peg.3260 and peg.1133) or (peg.1518 and peg.1830 and peg.3268 and peg.1388 and peg.1994 and peg.1995 and peg.1117 and peg.1753 and peg.1969 and peg.1134 and peg.3197 and peg.3198 and peg.3199 and peg.3200 and peg.3347 and peg.3015 and peg.1752 and peg.1357 and peg.1496 and peg.3205 and peg.3206 and peg.1804 and peg.3260 and peg.1133) or (peg.1176 and peg.1830 and peg.3268 and peg.1388 and peg.1994 and peg.1995 and peg.1115 and peg.1753 and peg.1969 and peg.1135 and peg.3197 and peg.3198 and peg.3199 and peg.3200 and peg.3347 and peg.3015 and peg.1752 and peg.1357 and peg.1496 and peg.3205 and peg.3206 and peg.1804 and peg.3260 and peg.1133) or (peg.1177 and peg.1830 and peg.3268 and peg.1388 and peg.1994 and peg.1995 and peg.1115 and peg.1753 and peg.1969 and peg.1135 and peg.3197 and peg.3198 and peg.3199 and peg.3200 and peg.3347 and peg.3015 and peg.1752 and peg.1357 and peg.1496 and peg.3205 and peg.3206 and peg.1804 and peg.3260 and peg.1133) or (peg.1178 and peg.1179 and peg.1830 and peg.3268 and peg.1388 and peg.1994 and peg.1995 and peg.1115 and peg.1753 and peg.1969 and peg.1135 and peg.3197 and peg.3198 and peg.3199 and peg.3200 and peg.3347 and peg.3015 and peg.1752 and peg.1357 and peg.1496 and peg.3205 and peg.3206 and peg.1804 and peg.3260 and peg.1133) or (peg.1517 and peg.1830 and peg.3268 and peg.1388 and peg.1994 and peg.1995 and peg.1115 and peg.1753 and peg.1969 and peg.1135 and peg.3197 and peg.3198 and peg.3199 and peg.3200 and peg.3347 and peg.3015 and peg.1752 and peg.1357 and peg.1496 and peg.3205 and peg.3206 and peg.1804 and peg.3260 and peg.1133) or (peg.1518 and peg.1830 and peg.3268 and peg.1388 and peg.1994 and peg.1995 and peg.1115 and peg.1753 and peg.1969 and peg.1135 and peg.3197 and peg.3198 and peg.3199 and peg.3200 and peg.3347 and peg.3015 and peg.1752 and peg.1357 and peg.1496 and peg.3205 and peg.3206 and
(continued) peg.1804 and peg.3260 and peg.1133) or (peg.1176 and peg.1830 and peg.3268 and peg.1388 and peg.1994 and peg.1995 and peg.1116 and peg.1753 and peg.1969 and peg.1135 and peg.3197 and peg.3198 and peg.3199 and peg.3200 and peg.3347 and peg.3015 and peg.1752 and peg.1357 and peg.1496 and peg.3205 and peg.3206 and peg.1804 and peg.3260 and peg.1133) or (peg.1177 and peg.1830 and peg.3268 and peg.1388 and peg.1994 and peg.1995 and peg.1116 and peg.1753 and peg.1969 and peg.1135 and peg.3197 and peg.3198 and peg.3199 and peg.3200 and peg.3347 and peg.3015 and peg.1752 and peg.1357 and peg.1496 and peg.3205 and peg.3206 and peg.1804 and peg.3260 and peg.1133) or (peg.1178 and peg.1179 and peg.1830 and peg.3268 and peg.1388 and peg.1994 and peg.1995 and peg.1116 and peg.1753 and peg.1969 and peg.1135 and peg.3197 and peg.3198 and peg.3199 and peg.3200 and peg.3347 and peg.3015 and peg.1752 and peg.1357 and peg.1496 and peg.3205 and peg.3206 and peg.1804 and peg.3260 and peg.1133) or (peg.1517 and peg.1830 and peg.3268 and peg.1388 and peg.1994 and peg.1995 and peg.1116 and peg.1753 and peg.1969 and peg.1135 and peg.3197 and peg.3198 and peg.3199 and peg.3200 and peg.3347 and peg.3015 and peg.1752 and peg.1357 and peg.1496 and peg.3205 and peg.3206 and peg.1804 and peg.3260 and peg.1133) or (peg.1518 and peg.1830 and peg.3268 and peg.1388 and peg.1994 and peg.1995 and peg.1116 and peg.1753 and peg.1969 and peg.1135 and peg.3197 and peg.3198 and peg.3199 and peg.3200 and peg.3347 and peg.3015 and peg.1752 and peg.1357 and peg.1496 and peg.3205 and peg.3206 and peg.1804 and peg.3260 and peg.1133) or (peg.1176 and peg.1830 and peg.3268 and peg.1388 and peg.1994 and peg.1995 and peg.1117 and peg.1753 and peg.1969 and peg.1135 and peg.3197 and peg.3198 and peg.3199 and peg.3200 and peg.3347 and peg.3015 and peg.1752 and peg.1357 and peg.1496 and peg.3205 and peg.3206 and peg.1804 and peg.3260 and peg.1133) or (peg.1177 and peg.1830 and peg.3268 and peg.1388 and peg.1994 and peg.1995 and peg.1117 and peg.1753 and peg.1969 and peg.1135 and peg.3197 and peg.3198 and peg.3199 and peg.3200 and peg.3347 and peg.3015 and peg.1752 and peg.1357 and peg.1496 and peg.3205 and peg.3206 and peg.1804 and peg.3260 and peg.1133) or (peg.1178 and peg.1179 and peg.1830 and peg.3268 and peg.1388 and peg.1994 and peg.1995 and peg.1117 and peg.1753 and peg.1969 and peg.1135 and peg.3197 and peg.3198 and peg.3199 and peg.3200 and peg.3347 and peg.3015 and peg.1752 and peg.1357 and peg.1496 and peg.3205 and peg.3206 and peg.1804 and peg.3260 and peg.1133) or (peg.1517 and peg.1830 and peg.3268 and peg.1388 and peg.1994 and peg.1995 and peg.1117 and peg.1753 and peg.1969 and peg.1135 and peg.3197 and peg.3198 and peg.3199 and peg.3200 and peg.3347 and peg.3015 and peg.1752 and peg.1357 and peg.1496 and peg.3205 and peg.3206 and peg.1804 and peg.3260 and peg.1133) or (peg.1518 and peg.1830 and peg.3268 and peg.1388 and peg.1994 and peg.1995 and peg.1117 and peg.1753 and peg.1969 and peg.1135 and peg.3197 and peg.3198 and peg.3199 and peg.3200 and peg.3347 and peg.3015 and peg.1752 and peg.1357 and peg.1496 and peg.3205 and peg.3206 and peg.1804 and peg.3260 and peg.1133) | -
RNA transcription | => RNA transcription | cytosol | - | (peg.1355 and peg.3558 and peg.3557 and peg.1432 and peg.3605 and peg.3604 and peg.1789 and peg.1805 and peg.1182 and peg.1931 and peg.3699 and peg.2900 and peg.703) or (peg.1355 and peg.3559 and peg.3557 and peg.1432 and peg.3605 and peg.3604 and peg.1789 and peg.1805 and peg.1182 and peg.1931 and peg.3699 and peg.2900 and peg.703) or (peg.1355 and peg.3558 and peg.3557 and peg.1433 and peg.3605 and peg.3604 and peg.1789 and peg.1805 and peg.1182 and peg.1931 and peg.3699 and peg.2900 and peg.703) or (peg.1355 and peg.3559 and peg.3557 and peg.1433 and peg.3605 and peg.3604 and peg.1789 and peg.1805 and peg.1182 and peg.1931 and peg.3699 and peg.2900 and peg.703) or (peg.1355 and peg.3558 and peg.3557 and peg.1432 and peg.3605 and peg.3604 and peg.1789 and peg.1805 and peg.1183 and peg.1931 and peg.3699 and peg.2900 and peg.703) or (peg.1355 and peg.3559 and peg.3557 and peg.1432 and peg.3605 and peg.3604 and peg.1789 and peg.1805 and peg.1183 and peg.1931 and peg.3699 and peg.2900 and peg.703) or (peg.1355 and peg.3558 and peg.3557 and peg.1433 and peg.3605 and peg.3604 and peg.1789 and peg.1805 and peg.1183 and peg.1931 and peg.3699 and peg.2900 and peg.703) or (peg.1355 and peg.3559 and peg.3557 and peg.1433 and peg.3605 and peg.3604 and peg.1789 and peg.1805 and peg.1183 and peg.1931 and peg.3699 and peg.2900 and peg.703) | -